procyoni_protein (tomstoten/bionetwork_project): Purine metabolism
Organism: an organism or community that the file does not name
46 reactions and 32 genes.
The model file names no subsystems; reactions are grouped by the subsystem or pathway that their identifiers have in BiGG, VMH, KEGG or MetaCyc, so a group may be only a fragment of its pathway.
The model names genes by KEGG entries, such as cno:NT01CX_2140. These are probably homologs, not this organism's own genes.

1. Deoxyadenosine 5'-Triphosphate:Dna Deoxynucleotidyltransferase (Dna-Directed) (rxn05816_c), EC 2.7.7.7
   PPi => dATP  (cytosol)
   Genes: cno:NT01CX_2140 or mat:MARTH_orf158 or tro:trd_0207 or mgb:VO56_00960 or pbq:C3V37_00045 or marg:MARG145_0702 or mhv:Q453_0554 or aaxa:NCTC10138_00417 or mmo:MMOB0570 or ful:C4N20_10140 or mane:DP065_02595 or mmo:MMOB3600

2. dATP:pyruvate 2-O-phosphotransferase (rxn35439_c), EC 2.7.1.40
   dADP + Phosphoenolpyruvate + H+ <=> Pyruvate + dATP  (cytosol)
   Genes: mhm:SRH_03315

3. GTP:pyruvate 2-O-phosphotransferase (rxn35442_c), EC 2.7.1.40
   GDP + Phosphoenolpyruvate + H+ <=> Pyruvate + GTP  (cytosol)
   Genes: mhm:SRH_03315

4. dATP:pyruvate O2-phosphotransferase (rxn35430_c), EC 2.7.1.40
   dGDP + Phosphoenolpyruvate + H+ <=> Pyruvate + dGTP  (cytosol)
   Genes: mhm:SRH_03315

5. Deoxyguanosine 5'-Triphosphate:Dna Deoxynucleotidyltransferase (Dna-Directed) (rxn05817_c), EC 2.7.7.7
   PPi => dGTP  (cytosol)
   Genes: cno:NT01CX_2140 or mat:MARTH_orf158 or tro:trd_0207 or mgb:VO56_00960 or pbq:C3V37_00045 or marg:MARG145_0702 or mhv:Q453_0554 or aaxa:NCTC10138_00417 or mmo:MMOB0570 or ful:C4N20_10140 or mane:DP065_02595 or mmo:MMOB3600

6. Diphosphate 5-Phospho-Alpha-D-Ribosyltransferase (rxn32386_c), EC 2.4.2.22, 2.4.2.7, 2.4.2.8
   Guanine + PRPP => GMP + PPi + H+  (cytosol)
   Genes: syf:Synpcc7942_2454 or mans:FRW55_03675 or mcd:MCRO_0221

7. 5'-AMP nucleotidase (rxn30908_c), EC 3.1.3.5
   H2O + GMP <=> Guanosine + Phosphate  (cytosol)
   Genes: mpho:DA803_00655 or uur:UU055

8. Guanylate Kinase (rxn32176_c), EC 2.7.4.8
   ATP + H+ + GMP <=> ADP + GDP  (cytosol)
   Genes: mhr:MHR_0426

9. 1-(5'-Phosphoribosyl)-5-Amino-4-Imidazolecarboxamide:Pyrophosphate Phosphoribosyltransferase (rxn03039_c), EC 2.4.2.7
   5-Amino-4-imidazolecarboxyamide + PRPP => AICAR + PPi + H+  (cytosol)
   Genes: syf:Synpcc7942_2454 or mans:FRW55_03675

10. 10-Formyltetrahydrofolate:5'-Phosphoribosyl-5-Amino-4-Imidazolecarboxamide Formyltransferase (rxn03137_c), EC 2.1.2.3
   10-Formyltetrahydrofolate + AICAR <=> FAICAR + Tetrahydrofolate  (cytosol)

11. IMP 1,2-hydrolase (decyclizing) (rxn00832_c), EC 2.1.2.3, 3.5.4.10
   FAICAR => H2O + IMP  (cytosol)

12. 5'-AMP nucleotidase (rxn30907_c), EC 3.1.3.5, 3.1.3.99
   IMP + H2O <=> Inosine + Phosphate  (cytosol)
   Genes: mpho:DA803_00655 or uur:UU055

13. 5'-Inosinate phosphoribohydrolase (rxn00833_c), EC 3.2.2.12
   H2O + IMP <=> HYXN + ribose-5-phosphate  (cytosol)

14. Inosine:Phosphate Alpha-D-Ribosyltransferase (rxn01358_c), EC 2.4.2.1, 2.4.2.15
   HYXN + Ribose 1-phosphate => Phosphate + Inosine  (cytosol)
   Genes: mcy:MCYN_0344

15. Deoxyinosine:orthophosphate ribosyltransferase (rxn01985_c), EC 2.4.2.1, 2.4.2.4
   HYXN + deoxyribose-1-phosphate => Deoxyinosine + Phosphate  (cytosol)
   Genes: mcy:MCYN_0344

16. Hypoxanthine Phosphoribosyltransferase (rxn32969_c), EC 2.4.2.8
   PRPP + HYXN => PPi + H+ + IMP  (cytosol)
   Genes: mcd:MCRO_0221

17. Hypoxanthine:Nad+ Oxidoreductase (rxn01297_c), EC 1.17.1.4
   H2O + NAD + HYXN <=> NADH + H+ + XAN  (cytosol)

18. Xanthosine:Orthophosphate Ribosyltransferase (rxn33382_c), EC 2.4.2.-, 2.4.2.1
   XAN + Ribose 1-phosphate => Phosphate + Xanthosine  (cytosol)
   Genes: mcy:MCYN_0344

19. Xmp:Pyrophosphate Phosphoribosyltransferase (rxn33365_c), EC 2.4.2.22, 2.4.2.8
   PRPP + XAN => PPi + H+ + XMP  (cytosol)
   Genes: mcd:MCRO_0221

20. Xanthosine 5'-Phosphate Phosphohydrolase (rxn33762_c), EC 3.1.3.5
   XMP + H2O => Xanthosine + Phosphate  (cytosol)
   Genes: mpho:DA803_00655 or uur:UU055

21. AMP polynucleotidylexotransferase (rxn38266_c), EC 2.7.7.19, 2.7.7.48, 2.7.7.6
   PPi => ATP  (cytosol)
   Genes: mhr:MHR_0055 or mhr:MHR_0056 or mco:MCJ_001550

22. Gtp:Rna Guanylyltransferase (Dna-Directed) (rxn05846_c), EC 2.7.7.48, 2.7.7.6
   PPi => GTP  (cytosol)
   Genes: mhr:MHR_0055 or mhr:MHR_0056 or mco:MCJ_001550

23. 3.6.4.9-RXN (rxn38233_c), EC 3.6.1.15, 3.6.1.3, 3.6.1.5
   H2O + ATP => ADP + Phosphate + H+  (cytosol)
   Genes: saf:SULAZ_1426

24. APS:ATP adenylyltransferase (rxn35431_c), EC 2.7.7.53
   ATP + APS => Sulfate + AppppA + H+  (cytosol)
   Genes: pfi:PFC_04760

25. ADP:ATP adenylyltransferase (rxn35428_c), EC 2.7.7.53
   ATP + ADP => Phosphate + H+ + AppppA  (cytosol)
   Genes: pfi:PFC_04760

26. Sulfate Adenylyltransferase (rxn33490_c), EC 2.7.7.4
   PPi + APS => ATP + Sulfate  (cytosol)
   Genes: rbc:BN938_2741 or cfm:BJL90_12025 or aar:Acear_2132 or nio:NITINOP_1277

27. Adenylokinase (rxn27685_c), EC 2.7.4.3
   ATP + AMP + H+ <=> 2 ADP  (cytosol)
   Genes: mani:DP067_02770

28. Adenylylsulfate Kinase (rxn27688_c), EC 2.7.1.25
   ATP + APS <=> ADP + 3-phosphoadenylylsulfate + H+  (cytosol)
   Genes: cfm:BJL90_12025 or aar:Acear_2132 or nio:NITINOP_1277

29. 5'-Nucleotidase (rxn31973_c), EC 3.1.3.5
   H2O + AMP => Adenosine + Phosphate  (cytosol)
   Genes: mpho:DA803_00655 or uur:UU055

30. Purine Nucleoside Phosphorylase (rxn30188_c), EC 2.4.2.1
   Phosphate + Adenosine <=> Adenine + Ribose 1-phosphate  (cytosol)
   Genes: mcy:MCYN_0344

31. ADENPRIBOSYLTRAN-RXN (rxn38024_c), EC 2.4.2.7, 2.4.2.8
   Adenine + PRPP => PPi + AMP + H+  (cytosol)
   Genes: syf:Synpcc7942_2454 or mans:FRW55_03675 or mcd:MCRO_0221

32. Deoxyadenosine:orthophosphate ribosyltransferase (rxn01859_c), EC 2.4.2.1
   Adenine + deoxyribose-1-phosphate => Phosphate + Deoxyadenosine  (cytosol)
   Genes: mcy:MCYN_0344

33. ATP:deoxyadenosine 5'-phosphotransferase (rxn01508_c), EC 2.7.1.76
   ATP + Deoxyadenosine <=> ADP + H+ + dAMP  (cytosol)

34. Atp:Damp Phosphotransferase (rxn32473_c), EC 2.7.4.11, 2.7.4.3
   dAMP + ATP + H+ <=> ADP + dADP  (cytosol)
   Genes: mani:DP067_02770

35. 2'-Deoxyadenosine 5'-monophosphate phosphohydrolase (rxn33474_c), EC 3.1.3.5
   H2O + dAMP => Deoxyadenosine + Phosphate  (cytosol)
   Genes: mpho:DA803_00655 or uur:UU055

36. Purine Nucleoside Phosphorylase (rxn30189_c), EC 2.4.2.1, 2.4.2.15
   Guanine + Ribose 1-phosphate => Phosphate + Guanosine  (cytosol)
   Genes: mcy:MCYN_0344

37. Adenylate Cyclase, Nucleus (rxn35429_c), EC 4.6.1.1
   ATP => cAMP + PPi + H+  (cytosol)
   Genes: aba:Acid345_2395

38. Guanylate Cyclase, Nucleus (rxn35443_c), EC 4.6.1.1, 4.6.1.2
   GTP => cGMP + PPi + H+  (cytosol)
   Genes: aba:Acid345_2395

39. 2',3'-Cyclic GMP 3'-nucleotidohydrolase (rxn19339_c), EC 3.1.4.16
   2',3'-Cyclic GMP + H2O <=> Gp + H+  (cytosol)
   Genes: uur:UU055

40. 3'-nucleotidase (GMP) (rxn17765_c), EC 3.1.3.6
   H2O + Gp => Phosphate + Guanosine  (cytosol)
   Genes: uur:UU055

41. 2',3'-Cyclic AMP 3'-nucleotidohydrolase (rxn19338_c), EC 3.1.4.16
   2',3'-Cyclic AMP + H2O <=> 3'-AMP + H+  (cytosol)
   Genes: uur:UU055

42. 3'-Adenosine monophosphate phosphohydrolase (rxn17763_c), EC 3.1.3.6
   H2O + 3'-AMP => Phosphate + Adenosine  (cytosol)
   Genes: uur:UU055

43. Deoxyguanosine:orthophosphate ribosyltransferase (rxn01446_c), EC 2.4.2.1, 2.4.2.4
   Guanine + deoxyribose-1-phosphate => Phosphate + Deoxyguanosine  (cytosol)
   Genes: mcy:MCYN_0344

44. ATP:deoxyguanosine 5'-phosphotransferase (rxn01444_c), EC 2.7.1.113
   Deoxyguanosine + ATP <=> dGMP + ADP + H+  (cytosol)
   Genes: mclo:DK849_01920

45. 2'-Deoxyguanosine 5'-monophosphate phosphohydrolase (rxn32378_c), EC 3.1.3.5
   H2O + dGMP => Phosphate + Deoxyguanosine  (cytosol)
   Genes: mpho:DA803_00655 or uur:UU055

46. Dgmp Phosphotransferase (rxn32939_c), EC 2.7.4.12, 2.7.4.8
   ATP + H+ + dGMP <=> ADP + dGDP  (cytosol)
   Genes: mhr:MHR_0426

Genes: cno:NT01CX_2140, mat:MARTH_orf158, tro:trd_0207, mgb:VO56_00960, pbq:C3V37_00045, marg:MARG145_0702, mhv:Q453_0554, aaxa:NCTC10138_00417, mmo:MMOB0570, ful:C4N20_10140, mane:DP065_02595, mmo:MMOB3600, syf:Synpcc7942_2454, mans:FRW55_03675, mcd:MCRO_0221, mhr:MHR_0055, mhr:MHR_0056, mco:MCJ_001550, saf:SULAZ_1426, pfi:PFC_04760, mhm:SRH_03315, rbc:BN938_2741, cfm:BJL90_12025, aar:Acear_2132, nio:NITINOP_1277, mclo:DK849_01920, mani:DP067_02770, mpho:DA803_00655, uur:UU055, aba:Acid345_2395, mcy:MCYN_0344, mhr:MHR_0426